Pathway: Fructose and mannose metabolism - Stutzerimonas stutzeri DSM 4166
KEGG pathway psr00051
Organism: Stutzerimonas stutzeri DSM 4166 (Prokaryotes > Bacteria > other Gammaproteobacteria > Stutzerimonas)
Genes are placed on KEGG's reference pathway by orthology. The organism may not use every step.
Class: Metabolism > Carbohydrate metabolism

GDP-Man biosynthesis, Fru-6P => GDP-Man (module M01000, complete in this genome)
(1) D-Fructose 6-phosphate <=> D-Mannose 6-phosphate. D-Mannose 6-phosphate <=> D-Fructose 6-phosphate (R00772, EC 5.3.1.8). Catalysed by mannose-1-phosphate guanylyltransferase / mannose-6-phosphate isomerase: algA (PSTAA_1128).
(2) D-Mannose 6-phosphate <=> D-Mannose 1-phosphate (R01818, EC 5.4.2.8). Catalysed by phosphomannomutase / phosphoglucomutase: PSTAA_0523.
(3) D-Mannose 1-phosphate => GDP-mannose. GTP + D-Mannose 1-phosphate <=> Diphosphate + GDP-mannose (R00885, EC 2.7.7.13). Catalysed by mannose-1-phosphate guanylyltransferase / mannose-6-phosphate isomerase: algA.

Further reactions
D-Fructose => D-Fructose 6-phosphate. ATP + D-Fructose <=> ADP + D-Fructose 6-phosphate (R00760, EC 2.7.1.4). Catalysed by fructokinase: mtlZ (PSTAA_2218).
D-Fructose 6-phosphate => D-Fructose 1,6-bisphosphate. ATP + D-Fructose 6-phosphate <=> ADP + D-Fructose 1,6-bisphosphate (R00756, EC 2.7.1.11). Catalysed by 6-phosphofructokinase 2: PSTAA_2513.
D-Fructose 1,6-bisphosphate => D-Fructose 6-phosphate. D-Fructose 1,6-bisphosphate + H2O <=> D-Fructose 6-phosphate + Orthophosphate (R00762, EC 3.1.3.11). Catalysed by fructose-1,6-bisphosphatase I: fbp (PSTAA_0377).
D-Fructose 1,6-bisphosphate <=> D-Glyceraldehyde 3-phosphate. D-Fructose 1,6-bisphosphate <=> Glycerone phosphate + D-Glyceraldehyde 3-phosphate (R01068, EC 4.1.2.13). Catalysed by fructose-bisphosphate aldolase, class II: fda (PSTAA_4066).
D-Glyceraldehyde 3-phosphate <=> Glycerone phosphate (R01015, EC 5.3.1.1). Catalysed by triosephosphate isomerase (TIM): tpiA (PSTAA_3479).
D-Fructose 1-phosphate <=> Glycerone phosphate + D-Glyceraldehyde (R02568, EC 4.1.2.13). Catalysed by fructose-bisphosphate aldolase, class II: fda.
D-Fructose 1-phosphate => D-Fructose 1,6-bisphosphate. ATP + D-Fructose 1-phosphate <=> ADP + D-Fructose 1,6-bisphosphate (R13203, EC 2.7.1.56). Catalysed by 1-phosphofructokinase: fruK (PSTAA_0952).
D-Fructose => D-Fructose 1-phosphate. Protein N(pi)-phospho-L-histidine + D-Fructose <=> Protein histidine + D-Fructose 1-phosphate (R03232, EC 2.7.1.202). Catalysed by fructose PTS system EIIBC or EIIC component: fruA (PSTAA_0953).
L-Fucose => L-Fucono-1,5-lactone. L-Fucose + NAD+ <=> L-Fucono-1,5-lactone + NADH + H+ (R08926, EC 1.1.1.122). Catalysed by D-threo-aldose 1-dehydrogenase: PSTAA_2034.
Mannitol <=> D-Fructose. Mannitol + NAD+ <=> D-Fructose + NADH + H+ (R00868, EC 1.1.1.67). Catalysed by mannitol 2-dehydrogenase: uxuB (PSTAA_2224).

Compounds on the reference map, across all species
D-Fructose 6-phosphate; D-Fructose; GDP-mannose; Glycerone phosphate; D-Glyceraldehyde 3-phosphate; D-Mannose; (S)-Lactate; L-Sorbose; alpha-D-Glucose; D-Mannose 6-phosphate; GDP-L-fucose; D-Fructose 1,6-bisphosphate; Mannitol; (S)-Lactaldehyde; Mannan; L-Rhamnose; D-Glyceraldehyde; D-Mannose 1-phosphate; D-Mannitol 1-phosphate; beta-D-Fructose 2,6-bisphosphate; D-Sorbitol; L-Rhamnulose; GDP-D-mannuronate; L-Fucose; D-Fructose 1-phosphate; Sorbitol 6-phosphate; L-Fuculose 1-phosphate; L-Rhamnulose 1-phosphate; GDP-4-dehydro-6-deoxy-D-mannose; Fructan; D-Allose; L-Fuconate; L-Fuculose; (Alginate)n; L-Rhamnonate; L-Rhamnofuranose; 1,4-beta-D-Mannan; Sorbose 1-phosphate; D-Allose 6-phosphate; GDP-6-deoxy-D-talose; L-Fucose 1-phosphate; L-Rhamnono-1,4-lactone; GDP-6-deoxy-D-mannose; beta-D-Fructose 2-phosphate; 2-Dehydro-3-deoxy-L-fuconate; 2-Dehydro-3-deoxy-L-rhamnonate; (beta-D-Mannuronate)n; Oligouronide with 4-deoxy-alpha-L-erythro-hex-4-enopyranuronosyl group; ADP-mannose; 2-(alpha-D-Mannosyl)-3-phosphoglycerate; 2-O-(alpha-D-Mannosyl)-D-glycerate; L-Fucono-1,5-lactone; D-Allulose 6-phosphate; 2,4-Diketo-3-deoxy-L-fuconate; beta-L-Fucopyranose

Modules complete in this genome
GDP-Man biosynthesis, Fru-6P => GDP-Man (M01000)

Related pathways
Glycolysis / Gluconeogenesis; Galactose metabolism; Ascorbate and aldarate metabolism; Amino sugar and nucleotide sugar metabolism; Pyruvate metabolism
